One subsystem of MGYG000313469.gff (ParkinsonLab/ChickenGIT_modeling), a genome-scale metabolic model of an organism or community that the file does not name: 5 reactions and 3 genes.

1. 5,10-methylenetetrahydrofolate:NADP+ oxidoreductase, EC 1.5.1.5
   NADP + 5-10-Methylenetetrahydrofolate <=> NADPH + 5-10-Methenyltetrahydrofolate  (cytosol)
   Genes: MGYG000313469_22_12635_13456

2. 5,10-Methenyltetrahydrofolate 5-hydrolase(decyclizing), EC 3.5.4.9
   H2O + 5-10-Methenyltetrahydrofolate <=> H+ + 10-Formyltetrahydrofolate  (cytosol)
   Genes: MGYG000313469_22_12635_13456

3. Formate:tetrahydrofolate ligase (ADP-forming), EC 6.3.4.3
   ATP + Formate + Tetrahydrofolate => ADP + Phosphate + 10-Formyltetrahydrofolate  (cytosol)
   Genes: MGYG000313469_13_21391_23034

4. 5,10-Methylenetetrahydrofolate:glycine hydroxymethyltransferase, EC 2.1.2.1
   H2O + Glycine + 5-10-Methylenetetrahydrofolate <=> L-Serine + Tetrahydrofolate  (cytosol)
   Genes: MGYG000313469_4_34534_33305

5. 5,10-methylenetetrahydromethanopterin:glycine hydroxymethyltransferase, EC 2.1.2.1
   L-Serine + H4MPT => H2O + Glycine + 5,10-Methylenetetrahydromethanopterin  (cytosol)
   Genes: MGYG000313469_4_34534_33305 Closed in the default model.

Genes: MGYG000313469_13_21391_23034, MGYG000313469_4_34534_33305, MGYG000313469_22_12635_13456

Subsystem: folate transformations I